One subsystem of iYL1228 strain model KP12777, a genome-scale metabolic model of Klebsiella pneumoniae strain KP12777: 6 reactions and 6 genes.

reaction | equation | compartment | EC | gene rule | PMID
Mannonate oxidoreductase | D-Mannonate + NAD+ ⇌ D-Fructuronate + H+ + NADH | cytosol | 1.1.1.57 | ydfI [KPN_01587] | -
Ribitol transport in via proton symporter | H+ [extracellular space] + Ribitol [extracellular space] → H+ [cytosol] + Ribitol [cytosol] | several | - | KPN_02548 | -
Ribitol dehydrogenase | NAD+ + Ribitol ⇌ H+ + NADH + D-Ribulose | cytosol | 1.1.1.56 | KPN_02546 | -
D-ribulokinase (D-ribulose) | ATP C10H12N5O13P3 + D-Ribulose → ADP C10H12N5O10P2 + H+ + D-Ribulose 5-phosphate | cytosol | 2.7.1.16, 2.7.1.47 | KPN_02547 | -
D-arabinitol transport in via proton symporter | D-Arabitol [extracellular space] + H+ [extracellular space] → D-Arabitol [cytosol] + H+ [cytosol] | several | - | KPN_02541 | -
D-arabitol dehydrogenase | D-Arabitol + NAD+ ⇌ H+ + NADH + D-Xylulose | cytosol | 1.1.1.11 | KPN_02543 | -

Subsystem: Pentose and Glucuronate Interconversions